Glycine, serine, alanine, and threonine metabolism in Salmonella enterica subsp enterica serovar Montevideo str SARB31
Subsystem of AGORA2 Salmonella enterica subsp enterica serovar Montevideo str SARB31, a genome-scale metabolic model of Salmonella enterica subsp enterica serovar Montevideo str SARB31, version 2.01. It holds 21 reactions and 36 genes.

1. Aminoacetone:Oxygen Oxidoreductase (Deaminating) (Flavin-Containing), EC 1.4.3.21, 1.4.3.4, 1.4.3.6
   ammonioacetone + H2O + O2 → Hydrogen peroxide + methylglyoxal + Ammonium  (cytosol)
   Genes: WP_001094307.1

2. aspartate kinase, irreversible
   L-aspartate + ATP → 4-Phospho-L-aspartate + ADP  (cytosol)
   Genes: 749952.3.1129.peg or 749952.3.1603.peg or 749952.3.1994.peg

3. aspartate-semialdehyde dehydrogenase, EC 1.2.1.11
   L-Aspartate 4-semialdehyde + NADP+ + phosphate ⇌ 4-Phospho-L-aspartate + H+ + NADPH  (cytosol)
   Genes: 749952.3.1447_2.peg

4. Choline sulfate sulfohydrolase, EC 3.1.6.6
   Choline sulfate + H2O → Choline + H+ + sulfate  (cytosol)
   Genes: SEEM031_RS39485

5. choline dehydrogenase, EC 1.1.1.-, 1.1.1.1
   Choline + NAD+ → betaine aldehyde + H+ + NADH  (cytosol)
   Genes: WP_000152558.1 or WP_000864935.1 or SEEM031_RS42740 or SEEM031_RS41840 or SEEM031_RS31620

6. homoserine dehydrogenase (NADH), EC 1.1.1.3
   L-homoserine + NAD+ ⇌ L-Aspartate 4-semialdehyde + H+ + NADH  (cytosol)
   Genes: 749952.3.1129_1.peg or 749952.3.1603_1.peg

7. homoserine dehydrogenase (NADPH), EC 1.1.1.3
   L-homoserine + NADP+ ⇌ L-Aspartate 4-semialdehyde + H+ + NADPH  (cytosol)
   Genes: 749952.3.1129.peg or 749952.3.1603.peg

8. homoserine kinase, EC 2.7.1.39
   ATP + L-homoserine → ADP + H+ + O-phosphonato-L-homoserine(2-)  (cytosol)
   Genes: 749952.3.1602_6.peg

9. Threonine Synthase, EC 4.2.3.1
   H2O + O-phosphonato-L-homoserine(2-) → phosphate + L-threonine  (cytosol)
   Genes: 749952.3.1601.peg

10. Threonine aldolase
   L-threonine → Acetaldehyde + Glycine  (cytosol)
   Genes: 749952.3.832.peg

11. glycine-cleavage complex, EC 1.4.4.2
   Glycine + H+ + Lipoylprotein → S-Aminomethyldihydrolipoylprotein + CO2  (cytosol)
   Genes: SEEM031_RS24290

12. glycine cleavage complex, EC 2.1.2.10
   S-Aminomethyldihydrolipoylprotein + 5,6,7,8-Tetrahydrofolate → Dihydrolipolprotein + 5,10-Methylenetetrahydrofolate + Ammonium  (cytosol)
   Genes: (SEEM031_RS24280 and SEEM031_RS24285) or (SEEM031_RS33105 or WP_001028588.1)

13. glycine-cleavage complex, EC 1.8.1.4
   Dihydrolipolprotein + NAD+ → H+ + Lipoylprotein + NADH  (cytosol)
   Genes: (SEEM031_RS24290 and SEEM031_RS24285) or unknown genes and SEEM031_RS24285) or WP_000972971.1

14. Glycine Hydroxymethyltransferase, Reversible, EC 2.1.2.1
   L-serine + 5,6,7,8-Tetrahydrofolate ⇌ Glycine + H2O + 5,10-Methylenetetrahydrofolate  (cytosol)
   Genes: 749952.3.51.peg

15. glycine C-acetyltransferase irreversible
   Acetyl-CoA + Glycine → L-2-amino-3-oxobutanoic acid + CoA  (cytosol)
   Genes: 749952.3.3179_4.peg

16. L-threonine dehydrogenase, EC 1.1.1.103
   NAD+ + L-threonine → L-2-amino-3-oxobutanoic acid + H+ + NADH  (cytosol)
   Genes: 749952.3.3178.peg

17. L-Threonine Deaminase, EC 4.3.1.19
   L-threonine → 2-Oxobutanoate + Ammonium  (cytosol)
   Genes: 749952.3.1264_2.peg or 749952.3.2848_3.peg

18. O-carbamoyl-L-serine ammonia-lyase (decarboxylating; pyruvate-forming)
   H2O + H+ + O-Carbamoyl-L-serine ⇌ CO2 + 2 Ammonium + Pyruvate  (cytosol)
   Genes: WP_000624274.1 or WP_001550010.1 or WP_000626384.1

19. Phosphoserine Transaminase, EC 2.6.1.52
   3-phosphonatooxypyruvate(3-) + L-glutamate → 2-Oxoglutarate + O-Phospho-L-serine  (cytosol)
   Genes: 749952.3.876_2.peg

20. Phosphoserine Phosphatase (L-Serine), EC 3.1.3.3
   H2O + O-Phospho-L-serine → phosphate + L-serine  (cytosol)
   Genes: 749952.3.1626_4.peg or 749952.3.1627_4.peg or 749952.3.3128_4.peg

21. d_Serine deaminase, EC 4.3.1.18
   D-serine → Ammonium + Pyruvate  (cytosol)
   Genes: SEEM031_RS38930 or WP_000428000.1